EMBL GEMs Lactobacillus coleohominis 101 4 CHN: Cofactor and Prosthetic Group Biosynthesis
Organism: Lactobacillus coleohominis 101 4 CHN
64 reactions and 40 genes.
The model file names no subsystems; reactions are grouped by the subsystem or pathway that their identifiers have in BiGG, VMH, KEGG or MetaCyc, so a group may be only a fragment of its pathway.

reaction | equation | compartment | EC | gene rule | PMID
Acyl-carrier protein synthase | Apoprotein + CoA -> Acyl carrier protein + H+ + Adenosine 3',5'-bisphosphate | cytosol | 2.7.8.7 | acpS | -
S-adenosylmethione:2-demthylmenaquinole methyltransferase (menaquinone 8) | 2-Demethylmenaquinol 8 + S-Adenosyl-L-methionine -> S-Adenosyl-L-homocysteine + H+ + Menaquinol 8 | cytosol | 2.1.1.163 | ACZ0OD_RS01225 | -
Aspartate 1-decarboxylase | L-Aspartate + H+ -> Beta-Alanine + CO2 | cytosol | 4.1.1.15 | WP_040455797.1 | -
Pantothenate synthase | Beta-Alanine + ATP + (R)-Pantoate -> AMP + H+ + (R)-Pantothenate + Diphosphate | cytosol | 6.3.2.1 | - | -
Pantothenate kinase | ATP + (R)-Pantothenate -> D-4'-Phosphopantothenate + ADP + H+ | cytosol | 2.7.1.33 | coaA or udk | -
Phosphopantothenate-cysteine ligase | D-4'-Phosphopantothenate + CTP + L-Cysteine -> N-((R)-4-Phosphopantothenoyl)-L-cysteine + CMP + H+ + Diphosphate | cytosol | 6.3.2.5 | WP_040455748.1 | -
Phosphopantothenoylcysteine decarboxylase | N-((R)-4-Phosphopantothenoyl)-L-cysteine + H+ -> CO2 + Pantetheine 4'-phosphate | cytosol | 4.1.1.36 | WP_040455748.1 | -
Pantetheine-phosphate adenylyltransferase | ATP + H+ + Pantetheine 4'-phosphate -> Dephospho-CoA + Diphosphate | cytosol | 2.7.7.3 | WP_006915783.1 | -
Dephospho-CoA kinase | ATP + Dephospho-CoA -> ADP + CoA + H+ | cytosol | 2.7.1.24 | coaE | -
Chorismate pyruvate lyase | Chorismate -> 4-Hydroxybenzoate + Pyruvate | cytosol | 4.1.3.40 | - | -
Hydroxybenzoate octaprenyltransferase | 4-Hydroxybenzoate + All-trans-Octaprenyl diphosphate -> 3-Octaprenyl-4-hydroxybenzoate + Diphosphate | cytosol | 2.5.1.39 | - | -
Octaprenyl-hydroxybenzoate decarboxylase | 3-Octaprenyl-4-hydroxybenzoate + H+ -> 2-Octaprenylphenol + CO2 | cytosol | 4.1.1.98 | - | -
2-Octaprenylphenol hydroxylase | 2-Octaprenylphenol + 0.5 O2 -> 2-Octaprenyl-6-hydroxyphenol | cytosol | - | WP_006916019.1 | -
1-deoxy-D-xylulose 5-phosphate synthase | Glyceraldehyde 3-phosphate + H+ + Pyruvate -> CO2 + 1-deoxy-D-xylulose 5-phosphate | cytosol | 2.2.1.7 | WP_006916010.1 | -
1-deoxy-D-xylulose reductoisomerase | 1-deoxy-D-xylulose 5-phosphate + H+ + NADPH -> 2-C-methyl-D-erythritol 4-phosphate + NADP+ | cytosol | 1.1.1.267 | - | -
2-C-methyl-D-erythritol 4-phosphate cytidylyltransferase | 2-C-methyl-D-erythritol 4-phosphate + CTP + H+ -> 4-(cytidine 5'-diphospho)-2-C-methyl-D-erythritol + Diphosphate | cytosol | 2.7.7.60 | - | -
4-(cytidine 5'-diphospho)-2-C-methyl-D-erythritol kinase | 4-(cytidine 5'-diphospho)-2-C-methyl-D-erythritol + ATP -> 2-phospho-4-(cytidine 5'-diphospho)-2-C-methyl-D-erythritol + ADP + H+ | cytosol | 2.7.1.148 | ispE | -
2-C-methyl-D-erythritol 2,4-cyclodiphosphate synthase | 2-phospho-4-(cytidine 5'-diphospho)-2-C-methyl-D-erythritol -> 2-C-methyl-D-erythritol 2,4-cyclodiphosphate + CMP | cytosol | 4.6.1.12 | - | -
2C-methyl-D-erythritol 2,4 cyclodiphosphate dehydratase | 2-C-methyl-D-erythritol 2,4-cyclodiphosphate + NADH -> 1-hydroxy-2-methyl-2-(E)-butenyl 4-diphosphate + H2O + NAD+ | cytosol | - | - | -
1-hydroxy-2-methyl-2-(E)-butenyl 4-diphosphate reductase (dmpp) | H+ + 1-hydroxy-2-methyl-2-(E)-butenyl 4-diphosphate + NADH -> Dimethylallyl diphosphate + H2O + NAD+ | cytosol | 1.17.1.2 | rpsA | -
Dimethylallyltranstransferase | Dimethylallyl diphosphate + Isopentenyl diphosphate -> Geranyl diphosphate + Diphosphate | cytosol | 2.5.1.1 | ACZ0OD_RS03470 | -
Geranyltranstransferase | Geranyl diphosphate + Isopentenyl diphosphate -> Farnesyl diphosphate + Diphosphate | cytosol | 2.5.1.10 | ACZ0OD_RS03470 | -
Octaprenyl pyrophosphate synthase | Farnesyl diphosphate + 5 Isopentenyl diphosphate -> All-trans-Octaprenyl diphosphate + 5 Diphosphate | cytosol | 2.5.1.90 | - | -
1,4-dihydroxy-2-naphthoate octaprenyltransferase | 1,4-Dihydroxy-2-naphthoate + All-trans-Octaprenyl diphosphate -> 2-Demethylmenaquinone 8 + CO2 + H+ + Diphosphate | cytosol | - | - | -
Isopentenyl-diphosphate D-isomerase | Isopentenyl diphosphate <-> Dimethylallyl diphosphate | cytosol | 5.3.3.2 | WP_006916149.1 | -
Pyridoxine 5'-phosphate synthase | 1-deoxy-D-xylulose 5-phosphate + NAD+ + O-Phospho-4-hydroxy-L-threonine -> CO2 + H+ + 2 H2O + NADH + Pyridoxine 5'-phosphate + Phosphate | cytosol | - | - | -
Pyridoxine 5'-phosphate oxidase | O2 + Pyridoxine 5'-phosphate -> Hydrogen peroxide + Pyridoxal 5'-phosphate | cytosol | 1.4.3.5 | ACZ0OD_RS07660 | -
D-alanine transaminase | D-Alanine + Pyridoxal 5'-phosphate -> Pyridoxamine 5'-phosphate + Pyruvate | cytosol | - | WP_006916031.1 | -
Pyridoxamine 5'-phosphate oxidase | H2O + O2 + Pyridoxamine 5'-phosphate -> Hydrogen peroxide + Ammonium + Pyridoxal 5'-phosphate | cytosol | 1.4.3.5 | ACZ0OD_RS07660 | -
Alanine transaminase | L-Alanine + Pyridoxal 5'-phosphate -> Pyridoxamine 5'-phosphate + Pyruvate | cytosol | - | WP_006916031.1 | -
Pyridoxine 5-phosphate phosphatase | H2O + Pyridoxine 5'-phosphate -> Phosphate + Pyridoxine | cytosol | 3.1.3.74 | ACZ0OD_RS05895 | -
Pyridoxine kinase | ATP + Pyridoxine -> ADP + H+ + Pyridoxine 5'-phosphate | cytosol | 2.7.1.35 | - | -
Erythrose 4-phosphate dehydrogenase | D-Erythrose 4-phosphate + H2O + NAD+ <-> 4-Phospho-D-erythronate + 2 H+ + NADH | cytosol | 1.2.1.72 | - | -
Erythronate 4-phosphate (4per) dehydrogenase | 4-Phospho-D-erythronate + NAD+ <-> H+ + NADH + 2-Oxo-3-hydroxy-4-phosphobutanoate | cytosol | 1.1.1.290 | WP_006916409.1 | -
O-Phospho-4-hydroxy-L-threonine:2-oxoglutarate aminotransferase | L-Glutamate + 2-Oxo-3-hydroxy-4-phosphobutanoate <-> 2-Oxoglutarate + O-Phospho-4-hydroxy-L-threonine | cytosol | 2.6.1.52 | - | -
4-Hydroxy-L-threonine synthase | H2O + O-Phospho-4-hydroxy-L-threonine -> 4-Hydroxy-L-threonine + Phosphate | cytosol | 4.2.3.1 | WP_006917061.1 | -
4-Hydroxy-L-threonine kinase | 4-Hydroxy-L-threonine + ATP -> ADP + H+ + O-Phospho-4-hydroxy-L-threonine | cytosol | 2.7.1 | - | -
Glutathione oxidoreductase | Oxidized glutathione + H+ + NADPH <-> 2 Reduced glutathione + NADP+ | cytosol | 1.8.1.7 | ACZ0OD_RS03650 | -
GTP cyclohydrolase I | GTP + H2O -> 2-Amino-4-hydroxy-6-(erythro-1,2,3-trihydroxypropyl)dihydropteridine triphosphate + Formate + H+ | cytosol | 3.5.4.16 | WP_006917114.1 | -
Dihydroneopterin triphosphate pyrophosphatase | 2-Amino-4-hydroxy-6-(erythro-1,2,3-trihydroxypropyl)dihydropteridine triphosphate + H2O -> Dihydroneopterin monophosphate + H+ + Diphosphate | cytosol | 3.6.1.67 | WP_006915937.1 | -
Dihydroneopterin monophosphate dephosphorylase | Dihydroneopterin monophosphate + H2O -> Dihydroneopterin + Phosphate | cytosol | 3.6.1.- | WP_006915937.1 | -
Dihydroneopterin aldolase reversible | Dihydroneopterin <-> 6-hydroxymethyl dihydropterin + Glycolaldehyde | cytosol | 4.1.2.25 | - | -
6-hydroxymethyl-dihydropterin pyrophosphokinase | 6-hydroxymethyl dihydropterin + ATP -> 6-hydroxymethyl-dihydropterin pyrophosphate + AMP + H+ | cytosol | 2.7.6.3 | WP_006917113.1 | -
Dihydropteroate synthase | 4-Aminobenzoate + 6-hydroxymethyl-dihydropterin pyrophosphate -> Dihydropteroate + Diphosphate | cytosol | 2.5.1.15 | WP_006917117.1 | -
Dihydrofolate synthase | ATP + Dihydropteroate + L-Glutamate -> ADP + 7,8-Dihydrofolate + H+ + Phosphate | cytosol | 6.3.2.17 | WP_006916862.1 or WP_006917115.1 or WP_006917117.1 | -
Dihydrofolate reductase | 7,8-Dihydrofolate + H+ + NADPH <-> NADP+ + 5,6,7,8-Tetrahydrofolate | cytosol | 1.5.1.3 | ACZ0OD_RS01955 | -
GTP diphosphokinase | ATP + GTP -> AMP + Guanosine 3'-diphosphate 5'-triphosphate + H+ | cytosol | 2.7.6.5 | WP_006915740.1 or ACZ0OD_RS02220 | -
Guanosine 3'-diphosphate 5'-triphosphate 3'-diphosphatase | Guanosine 3'-diphosphate 5'-triphosphate + H2O -> GTP + Diphosphate | cytosol | 3.1.7.2 | - | -
3-methyl-2-oxobutanoate hydroxymethyltransferase | 3-Methyl-2-oxobutanoate + H2O + 5,10-Methylenetetrahydrofolate -> 2-Dehydropantoate + 5,6,7,8-Tetrahydrofolate | cytosol | 2.1.2.11 | - | -
2-dehydropantoate 2-reductase | 2-Dehydropantoate + H+ + NADPH -> NADP+ + (R)-Pantoate | cytosol | 1.1.1.169 | WP_006916040.1 | -
NAD diphosphatase | H2O + NAD+ -> AMP + 2 H+ + NMN | cytosol | 3.6.1.9 | ligA | -
Nicotinamide-nucleotide adenylyltransferase | ATP + H+ + NMN -> NAD+ + Diphosphate | cytosol | 2.7.7.18 | WP_006916338.1 | -
NAD kinase | ATP + NAD+ -> ADP + H+ + NADP+ | cytosol | 2.7.1.23 | ACZ0OD_RS04445 | -
NADP phosphatase | H2O + NADP+ -> NAD+ + Phosphate | cytosol | 3.1.3.- | - | -
NAD synthase (nh3) | ATP + Deamino-NAD+ + Ammonium -> AMP + H+ + NAD+ + Diphosphate | cytosol | 6.3.1.5 | nadE | -
Nicotinamidase | H2O + Nicotinamide -> Nicotinate + Ammonium | cytosol | 3.5.1.19 | WP_006917122.1 | -
Naphthoate synthase | O-Succinylbenzoyl-CoA -> CoA + 1,4-Dihydroxy-2-naphthoate | cytosol | 4.1.3.36 | - | -
Riboflavin kinase | ATP + Riboflavin -> ADP + FMN + H+ | cytosol | 2.7.1.26 | ribF | -
FMN adenylyltransferase | ATP + FMN + H+ -> FAD + Diphosphate | cytosol | 2.7.7.2 | ribF | -
FMN reductase | FMN + H+ + NADH -> Reduced FMN + NAD+ | cytosol | 1.5.1.42 | WP_006917101.1 | -
Thiamine kinase | ATP + Thiamin -> ADP + H+ + Thiamin monophosphate | cytosol | 2.7.1.89 | - | -
Thiamine-phosphate kinase | ATP + Thiamin monophosphate -> ADP + Thiamine diphosphate | cytosol | 2.7.4.16 | - | -
2-Methyl-4-amino-5-hydroxymethylpyrimidine diphosphatase | 2-Methyl-4-amino-5-hydroxymethylpyrimidine diphosphate + H2O -> 4-Amino-2-methyl-5-phosphomethylpyrimidine + H+ + Phosphate | cytosol | - | ACZ0OD_RS03040 | -
Phosphomethylpyrimidine kinase | 4-Amino-2-methyl-5-phosphomethylpyrimidine + ATP -> 2-Methyl-4-amino-5-hydroxymethylpyrimidine diphosphate + ADP | cytosol | 2.7.4.7 | WP_006917053.1 or ACZ0OD_RS01855 | -

Genes: ACZ0OD_RS03040, WP_006917061.1, acpS, WP_006916031.1, ACZ0OD_RS01225, WP_040455797.1, ispE, ACZ0OD_RS01955, WP_006916862.1, WP_006917115.1, WP_006917117.1, ACZ0OD_RS03470, rpsA, WP_006915937.1, coaE, WP_006916040.1, WP_006916010.1, ribF, WP_006917101.1, ACZ0OD_RS03650, WP_006917114.1, WP_006915740.1, ACZ0OD_RS02220, WP_006917113.1, WP_006916149.1, ligA, ACZ0OD_RS04445, nadE, WP_006916338.1, WP_006917122.1, WP_006916019.1, ACZ0OD_RS07660, ACZ0OD_RS05895, WP_006916409.1, WP_006917053.1, ACZ0OD_RS01855, coaA, udk, WP_040455748.1, WP_006915783.1